Pathway: Metabolic pathways - Sulfuriferula plumbiphila (part 3 of 7)
KEGG pathway splb01100
Organism: Sulfuriferula plumbiphila (Prokaryotes > Bacteria > Betaproteobacteria > Sulfuriferula)
The steps and any description are KEGG's general ones. This genome's genes are matched to them by orthology.

Guanine ribonucleotide biosynthesis, IMP => GDP,GTP (module M00050, complete in this genome)
3) GMP <=> GDP. ATP + GMP <=> ADP + GDP (R00332, EC 2.7.4.8). Catalysed by guanylate kinase: gmk (SFPGR_05990).
4) GDP <=> GTP. ATP + GDP <=> ADP + GTP (R00330, EC 2.7.4.6). Catalysed by nucleoside-diphosphate kinase: ndk.

Pyrimidine ribonucleotide biosynthesis, UMP => UDP/UTP,CDP/CTP (module M00052, complete in this genome)
1) UMP <=> UDP. ATP + UMP <=> ADP + UDP (R00158, EC 2.7.4.22). Catalysed by uridylate kinase: pyrH (SFPGR_24710).
2) UDP <=> UTP. ATP + UDP <=> ADP + UTP (R00156, EC 2.7.4.6). Catalysed by nucleoside-diphosphate kinase: ndk.
3) UTP <=> CTP. ATP + UTP + Ammonia <=> ADP + Orthophosphate + CTP (R00571, EC 6.3.4.2). Catalysed by CTP synthase: pyrG (SFPGR_24510). Alternatively: ATP + UTP + L-Glutamine + H2O <=> ADP + Orthophosphate + CTP + L-Glutamate (R00573, EC 6.3.4.2). Catalysed by CTP synthase: pyrG.
4) CTP <=> CDP. ATP + CDP <=> ADP + CTP (R00570, EC 2.7.4.6). Catalysed by nucleoside-diphosphate kinase: ndk.

ADP-LDmanHep biosynthesis, sedoheptulose-7P => ADP-LDmanHep (module M00064, complete in this genome)
1) Sedoheptulose 7-phosphate <=> D-glycero-beta-D-manno-Heptose 7-phosphate (R05645, EC 5.3.1.28). Catalysed by D-sedoheptulose 7-phosphate isomerase: gmhA_1 (SFPGR_17060), gmhA_2 (SFPGR_32300).
2) D-glycero-beta-D-manno-Heptose 7-phosphate <=> D-glycero-beta-D-manno-Heptose 1,7-bisphosphate. ATP + D-glycero-beta-D-manno-Heptose 7-phosphate <=> ADP + D-glycero-beta-D-manno-Heptose 1,7-bisphosphate (R05646, EC 2.7.1.167). Catalysed by D-glycero-beta-D-manno-heptose-7-phosphate kinase: waaE (SFPGR_20060).
3) D-glycero-beta-D-manno-Heptose 1,7-bisphosphate <=> D-glycero-beta-D-manno-Heptose 1-phosphate. D-glycero-beta-D-manno-Heptose 1,7-bisphosphate + H2O <=> D-glycero-beta-D-manno-Heptose 1-phosphate + Orthophosphate (R05647, EC 3.1.3.82). Catalysed by D-glycero-D-manno-heptose 1,7-bisphosphate phosphatase: SFPGR_06910.
4) D-glycero-beta-D-manno-Heptose 1-phosphate <=> ADP-D-glycero-beta-D-manno-heptose. ATP + D-glycero-beta-D-manno-Heptose 1-phosphate <=> Diphosphate + ADP-D-glycero-beta-D-manno-heptose (R05644, EC 2.7.7.70). Catalysed by D-glycero-beta-D-manno-heptose 1-phosphate adenylyltransferase: SFPGR_32320.
5) ADP-D-glycero-beta-D-manno-heptose <=> ADP-L-glycero-beta-D-manno-heptose (R05176, EC 5.1.3.20). Catalysed by ADP-L-glycero-D-manno-heptose 6-epimerase: hldD (SFPGR_20050).

NAD biosynthesis, aspartate => quinolinate => NAD (module M00115, complete in this genome)
1) L-Aspartate <=> Iminoaspartate. L-Aspartate + Oxygen <=> Iminoaspartate + Hydrogen peroxide (R00481, EC 1.4.3.16). Catalysed by L-aspartate oxidase: nadB (SFPGR_27700).
2) Iminoaspartate <=> Quinolinate. Quinolinate + 2 H2O + Orthophosphate <=> Iminoaspartate + Glycerone phosphate (R04292, EC 2.5.1.72). Catalysed by quinolinate synthase: nadA (SFPGR_34580).
3) Quinolinate <=> Nicotinate D-ribonucleotide. Nicotinate D-ribonucleotide + Diphosphate + CO2 <=> Quinolinate + 5-Phospho-alpha-D-ribose 1-diphosphate (R03348, EC 2.4.2.19). Catalysed by nicotinate-nucleotide pyrophosphorylase (carboxylating): SFPGR_13480.
4) Nicotinate D-ribonucleotide <=> Deamino-NAD+. ATP + Nicotinate D-ribonucleotide <=> Diphosphate + Deamino-NAD+ (R03005, EC 2.7.7.18). Catalysed by nicotinate-nucleotide adenylyltransferase: nadD (SFPGR_30320).
5) Deamino-NAD+ <=> NAD+. ATP + Deamino-NAD+ + L-Glutamine + H2O <=> AMP + Diphosphate + NAD+ + L-Glutamate (R00257, EC 6.3.5.1). Catalysed by NAD+ synthase (glutamine-hydrolysing): nadE (SFPGR_13410).

Coenzyme A biosynthesis, pantothenate => CoA (module M00120, complete in this genome)
1) Pantothenate <=> D-4'-Phosphopantothenate. ATP + Pantothenate <=> ADP + D-4'-Phosphopantothenate (R03018, EC 2.7.1.33). Catalysed by type III pantothenate kinase: SFPGR_06080.
2) D-4'-Phosphopantothenate <=> (R)-4'-Phosphopantothenoyl-L-cysteine. CTP + D-4'-Phosphopantothenate + L-Cysteine <=> CMP + Diphosphate + (R)-4'-Phosphopantothenoyl-L-cysteine (R04231, EC 6.3.2.5). Catalysed by phosphopantothenoylcysteine decarboxylase / phosphopantothenate---cysteine ligase: dfp (SFPGR_34620).
3) (R)-4'-Phosphopantothenoyl-L-cysteine <=> Pantetheine 4'-phosphate. (R)-4'-Phosphopantothenoyl-L-cysteine <=> Pantetheine 4'-phosphate + CO2 (R03269, EC 4.1.1.36). Catalysed by phosphopantothenoylcysteine decarboxylase / phosphopantothenate---cysteine ligase: dfp.
4) Pantetheine 4'-phosphate <=> Dephospho-CoA. ATP + Pantetheine 4'-phosphate <=> Diphosphate + Dephospho-CoA (R03035, EC 2.7.7.3). Catalysed by pantetheine-phosphate adenylyltransferase: coaD (SFPGR_03060).
5) Dephospho-CoA <=> CoA. ATP + Dephospho-CoA <=> ADP + CoA (R00130, EC 2.7.1.24). Catalysed by dephospho-CoA kinase: coaE (SFPGR_06710).

Biotin biosynthesis, pimeloyl-ACP/CoA => biotin (module M00123, complete in this genome)
1) Pimeloyl-[acyl-carrier protein] <=> 8-Amino-7-oxononanoate. Pimeloyl-[acyl-carrier protein] + L-Alanine <=> 8-Amino-7-oxononanoate + Acyl-carrier protein + CO2 (R10124, EC 2.3.1.47). Catalysed by 8-amino-7-oxononanoate synthase: bioF (SFPGR_02740), wcbT (SFPGR_22310).
2) New starting compound: Pimeloyl-CoA <=> 8-Amino-7-oxononanoate. Pimeloyl-CoA + L-Alanine <=> 8-Amino-7-oxononanoate + CoA + CO2 (R03210, EC 2.3.1.47). Catalysed by 8-amino-7-oxononanoate synthase: bioF, wcbT.
3) 8-Amino-7-oxononanoate <=> 7,8-Diaminononanoate. S-Adenosyl-L-methionine + 8-Amino-7-oxononanoate <=> S-Adenosyl-4-methylthio-2-oxobutanoate + 7,8-Diaminononanoate (R03231, EC 2.6.1.62). Catalysed by adenosylmethionine---8-amino-7-oxononanoate aminotransferase: bioA_1 (SFPGR_03540), bioA_2 (SFPGR_32490).
4) 7,8-Diaminononanoate <=> Dethiobiotin. ATP + 7,8-Diaminononanoate + CO2 <=> ADP + Orthophosphate + Dethiobiotin (R03182, EC 6.3.3.3). Catalysed by dethiobiotin synthetase: bioD (SFPGR_02770).
5) Dethiobiotin <=> Biotin. Dethiobiotin + Sulfur donor + 2 S-Adenosyl-L-methionine + 2 e- + 2 H+ <=> Biotin + 2 L-Methionine + 2 5'-Deoxyadenosine (R01078, EC 2.8.1.6). Catalysed by biotin synthase: bioB (SFPGR_02730).

Molybdenum cofactor biosynthesis, GTP => molybdenum cofactor (module M00880, complete in this genome)
1) GTP <=> (8S)-3',8-Cyclo-7,8-dihydroguanosine 5'-triphosphate. GTP + S-Adenosyl-L-methionine + Reduced acceptor <=> (8S)-3',8-Cyclo-7,8-dihydroguanosine 5'-triphosphate + 5'-Deoxyadenosine + L-Methionine + Acceptor (R09394, EC 4.1.99.22). Catalysed by GTP 3',8-cyclase: moaA (SFPGR_23550).
2) (8S)-3',8-Cyclo-7,8-dihydroguanosine 5'-triphosphate <=> Precursor Z. (8S)-3',8-Cyclo-7,8-dihydroguanosine 5'-triphosphate + H2O <=> Precursor Z + Diphosphate (R11372, EC 4.6.1.17). Catalysed by cyclic pyranopterin monophosphate synthase: moaC (SFPGR_29720).
3) Precursor Z <=> Molybdopterin. Precursor Z + 2 Thiocarboxy-[sulfur-carrier protein] <=> Molybdopterin + 2 Sulfur-carrier protein (R09395, EC 2.8.1.12). Catalysed by molybdopterin synthase catalytic subunit: moaE (SFPGR_23510).
4) Molybdopterin <=> Adenylated molybdopterin. ATP + Molybdopterin <=> Diphosphate + Adenylated molybdopterin (R09726, EC 2.7.7.75). Catalysed by molybdopterin adenylyltransferase: SFPGR_27290.
5) Adenylated molybdopterin <=> Molybdoenzyme molybdenum cofactor. Adenylated molybdopterin + Molybdate <=> Molybdoenzyme molybdenum cofactor + AMP + H2O (R09735, EC 2.10.1.1). Catalysed by molybdopterin molybdotransferase: SFPGR_23530.

Adenine ribonucleotide biosynthesis, IMP => ADP,ATP (module M00049, complete in this genome)
1) IMP <=> N6-(1,2-Dicarboxyethyl)-AMP. GTP + IMP + L-Aspartate <=> GDP + Orthophosphate + N6-(1,2-Dicarboxyethyl)-AMP (R01135, EC 6.3.4.4). Catalysed by adenylosuccinate synthase: purA (SFPGR_08790).
2) N6-(1,2-Dicarboxyethyl)-AMP <=> AMP. N6-(1,2-Dicarboxyethyl)-AMP <=> Fumarate + AMP (R01083, EC 4.3.2.2). Catalysed by adenylosuccinate lyase: SFPGR_26870.
3) AMP <=> ADP. ATP + AMP <=> 2 ADP (R00127, EC 2.7.4.3). Catalysed by adenylate kinase: adK (SFPGR_11370).
4) ADP <=> ATP. ATP + NDP <=> ADP + Nucleoside triphosphate (R00331, EC 2.7.4.6). Catalysed by nucleoside-diphosphate kinase: ndk.

CMP-KDO biosynthesis, ribulose-5P => CMP-KDO (module M00063, complete in this genome)
1) D-Ribulose 5-phosphate <=> D-Arabinose 5-phosphate. D-Arabinose 5-phosphate <=> D-Ribulose 5-phosphate (R01530, EC 5.3.1.13). Catalysed by arabinose-5-phosphate isomerase: SFPGR_30040.
2) D-Arabinose 5-phosphate <=> 3-Deoxy-D-manno-octulosonate 8-phosphate. 3-Deoxy-D-manno-octulosonate 8-phosphate + Orthophosphate <=> Phosphoenolpyruvate + D-Arabinose 5-phosphate + H2O (R03254, EC 2.5.1.55). Catalysed by 2-dehydro-3-deoxyphosphooctonate aldolase (KDO 8-P synthase): kdsA (SFPGR_24500).
3) 3-Deoxy-D-manno-octulosonate 8-phosphate <=> 3-Deoxy-D-manno-octulosonate. 3-Deoxy-D-manno-octulosonate 8-phosphate + H2O <=> 3-Deoxy-D-manno-octulosonate + Orthophosphate (R03350, EC 3.1.3.45). Catalysed by 3-deoxy-D-manno-octulosonate 8-phosphate phosphatase (KDO 8-P phosphatase): SFPGR_30050.
4) 3-Deoxy-D-manno-octulosonate <=> CMP-3-deoxy-D-manno-octulosonate. CTP + 3-Deoxy-D-manno-octulosonate <=> Diphosphate + CMP-3-deoxy-D-manno-octulosonate (R03351, EC 2.7.7.38). Catalysed by 3-deoxy-manno-octulosonate cytidylyltransferase (CMP-KDO synthetase): kdsB (SFPGR_11360).

Glycine cleavage system (module M00621, complete in this genome)
1) Glycine + Lipoylprotein <=> [Protein]-S8-aminomethyldihydrolipoyllysine + CO2 (R03425, EC 1.4.4.2). Catalysed by glycine cleavage system P protein (glycine dehydrogenase) subunit 1: gcvPA (SFPGR_01650); glycine cleavage system P protein (glycine dehydrogenase) subunit 2: gcvPB (SFPGR_01670).
2) [Protein]-S8-aminomethyldihydrolipoyllysine + Tetrahydrofolate <=> Dihydrolipoylprotein + 5,10-Methylenetetrahydrofolate + Ammonia (R04125, EC 2.1.2.10). Catalysed by glycine cleavage system T protein (aminomethyltransferase): gcvT (SFPGR_01630).
3) Dihydrolipoylprotein <=> Lipoylprotein. Dihydrolipoylprotein + NAD+ <=> Lipoylprotein + NADH + H+ (R03815, EC 1.8.1.4). Catalysed by dihydrolipoyl dehydrogenase: lpdA (SFPGR_02170), SFPGR_15360, SFPGR_16480.
4) From the substrate of step 2: Glycine + Tetrahydrofolate <=> Ammonia + 5,10-Methylenetetrahydrofolate. Glycine + Tetrahydrofolate + NAD+ <=> 5,10-Methylenetetrahydrofolate + Ammonia + CO2 + NADH + H+ (R01221, EC 1.4.1.27). Catalysed by glycine cleavage system P protein (glycine dehydrogenase) subunit 1: gcvPA; glycine cleavage system P protein (glycine dehydrogenase) subunit 2: gcvPB; dihydrolipoyl dehydrogenase: lpdA, SFPGR_15360, SFPGR_16480; glycine cleavage system T protein (aminomethyltransferase): gcvT; glycine cleavage system H protein: gcvH3_1 (SFPGR_00300), gcvH2 (SFPGR_01640), gcvH (SFPGR_16370), gcvH5 (SFPGR_29390), gcvH3_2 (SFPGR_29410).

Leucine biosynthesis, 2-oxoisovalerate => 2-oxoisocaproate (module M00432, complete in this genome)
1) 3-Methyl-2-oxobutanoic acid + Acetyl-CoA <=> alpha-Isopropylmalate. alpha-Isopropylmalate + CoA <=> Acetyl-CoA + 3-Methyl-2-oxobutanoic acid + H2O (R01213, EC 2.3.3.13). Catalysed by 2-isopropylmalate synthase: leuA-2 (SFPGR_08610), leuA (SFPGR_29120).
2) alpha-Isopropylmalate => (2R,3S)-3-Isopropylmalate. alpha-Isopropylmalate <=> 2-Isopropylmaleate + H2O (R03968, EC 4.2.1.33). Catalysed by 3-isopropylmalate/(R)-2-methylmalate dehydratase large subunit: leuC (SFPGR_10560); 3-isopropylmalate/(R)-2-methylmalate dehydratase small subunit: leuD (SFPGR_10580). Then: (2R,3S)-3-Isopropylmalate <=> 2-Isopropylmaleate + H2O (R04001, EC 4.2.1.33). Catalysed by 3-isopropylmalate/(R)-2-methylmalate dehydratase large subunit: leuC; 3-isopropylmalate/(R)-2-methylmalate dehydratase small subunit: leuD.
3) (2R,3S)-3-Isopropylmalate <=> 4-Methyl-2-oxopentanoate. (2R,3S)-3-Isopropylmalate + NAD+ <=> (2S)-2-Isopropyl-3-oxosuccinate + NADH + H+ (R04426, EC 1.1.1.85). Catalysed by 3-isopropylmalate dehydrogenase: leuB (SFPGR_10590). Then: 4-Methyl-2-oxopentanoate + CO2 <=> (2S)-2-Isopropyl-3-oxosuccinate (R01652). Non-enzymatic.

Fatty acid biosynthesis, initiation (module M00082, complete in this genome)
1) Acetyl-CoA <=> Malonyl-CoA. ATP + Acetyl-CoA + HCO3- <=> ADP + Orthophosphate + Malonyl-CoA (R00742, EC 6.4.1.2). Catalysed by acetyl-CoA carboxylase, biotin carboxylase subunit: accC (SFPGR_01580); acetyl-CoA carboxylase carboxyl transferase subunit alpha: accA (SFPGR_08980); acetyl-CoA carboxylase carboxyl transferase subunit beta: accD (SFPGR_10690); acetyl-CoA carboxylase biotin carboxyl carrier protein: fabE (SFPGR_01570).
2) Malonyl-CoA <=> Malonyl-[acyl-carrier protein]. Malonyl-CoA + Acyl-carrier protein <=> CoA + Malonyl-[acyl-carrier protein] (R01626, EC 2.3.1.39). Catalysed by [acyl-carrier-protein] S-malonyltransferase: fabD (SFPGR_22720).
3) From the substrate of step 1: Acetyl-CoA <=> Acetyl-[acyl-carrier protein]. Reaction R01624. No gene is listed for this step.
4) Acetyl-[acyl-carrier protein] + Malonyl-[acyl-carrier protein] <=> Acetoacetyl-[acp]. Reaction R04355 (fabF_1, SFPGR_16730, fabF_2), as in step 1 of module M00083.
- Alternative to steps 3-4: Acetyl-CoA + Malonyl-[acyl-carrier protein] <=> Acetoacetyl-[acp]. Acetyl-CoA + Malonyl-[acyl-carrier protein] <=> Acetoacetyl-[acp] + CoA + CO2 (R10707, EC 2.3.1.180). Catalysed by 3-oxoacyl-[acyl-carrier-protein] synthase III: fabH (SFPGR_22730).

dTDP-L-Rha biosynthesis, Glc-1P => dTDP-L-Rha (module M00793, complete in this genome)
1) D-Glucose 1-phosphate <=> dTDP-glucose. dTTP + D-Glucose 1-phosphate <=> Diphosphate + dTDP-glucose (R02328, EC 2.7.7.24). Catalysed by glucose-1-phosphate thymidylyltransferase: rfbA (SFPGR_23650).
2) dTDP-glucose <=> dTDP-4-oxo-6-deoxy-D-glucose. dTDP-glucose <=> dTDP-4-oxo-6-deoxy-D-glucose + H2O (R06513, EC 4.2.1.46). Catalysed by dTDP-glucose 4,6-dehydratase: rmlB (SFPGR_23660).
3) dTDP-4-oxo-6-deoxy-D-glucose <=> dTDP-4-dehydro-beta-L-rhamnose (R06514, EC 5.1.3.13). Catalysed by dTDP-4-dehydrorhamnose 3,5-epimerase: rfbC (SFPGR_23640).
4) dTDP-4-dehydro-beta-L-rhamnose <=> dTDP-L-rhamnose. dTDP-L-rhamnose + NADP+ <=> dTDP-4-dehydro-beta-L-rhamnose + NADPH + H+ (R02777, EC 1.1.1.133). Catalysed by dTDP-4-dehydrorhamnose reductase: rmlD (SFPGR_23630).

Glycogen biosynthesis, glucose-1P => glycogen/starch (module M00854, complete in this genome)
1) D-Glucose 1-phosphate <=> UDP-glucose. UTP + D-Glucose 1-phosphate <=> Diphosphate + UDP-glucose (R00289, EC 2.7.7.9). Catalysed by UTP--glucose-1-phosphate uridylyltransferase: galU (SFPGR_24450).
2) UDP-glucose <=> Amylose. Reaction R00292. No gene is listed for this step.
3) From the substrate of step 1: D-Glucose 1-phosphate <=> ADP-glucose. ATP + D-Glucose 1-phosphate <=> Diphosphate + ADP-glucose (R00948, EC 2.7.7.27). Catalysed by glucose-1-phosphate adenylyltransferase: glgC_1 (SFPGR_04360), glgC_2 (SFPGR_13710), glgC_3 (SFPGR_14860), glgC_4 (SFPGR_24160).
4) ADP-glucose <=> Amylose. ADP-glucose + Amylose <=> ADP + Amylose (R02421, EC 2.4.1.21). Catalysed by starch synthase: glgA (SFPGR_23590).
5) Amylose <=> Starch (R02110, EC 2.4.1.18). Catalysed by 1,4-alpha-glucan branching enzyme: glgB (SFPGR_14850).

Lipoic acid biosynthesis, plants and bacteria, octanoyl-ACP => dihydrolipoyl-E2/H (module M00881, complete in this genome)
1) Octanoyl-[acp] <=> [Lipoyl-carrier protein E2]-N6-octanoyl-L-lysine. Octanoyl-[acp] + Lipoyl-carrier protein E2 <=> [Lipoyl-carrier protein E2]-N6-octanoyl-L-lysine + Acyl-carrier protein (R12427, EC 2.3.1.181). Catalysed by lipoyl(octanoyl) transferase: lipB (SFPGR_01140).
2) [Lipoyl-carrier protein E2]-N6-octanoyl-L-lysine <=> Enzyme N6-(dihydrolipoyl)lysine. [Lipoyl-carrier protein E2]-N6-octanoyl-L-lysine + [Fe-S] cluster scaffold protein carrying a [4Fe-4S]2+ cluster + 2 S-Adenosyl-L-methionine + 2 Reduced [2Fe-2S] ferredoxin + 8 H+ <=> Enzyme N6-(dihydrolipoyl)lysine + [Fe-S] cluster scaffold protein + 2 Hydrogen sulfide + 4 Fe2+ + 2 L-Methionine + 2 5'-Deoxyadenosine + 2 Oxidized [2Fe-2S] ferredoxin (R12423, EC 2.8.1.8). Catalysed by lipoyl synthase: lipA_1 (SFPGR_01130), lipA_2 (SFPGR_01620), SFPGR_16520.
3) From the substrate of step 1: Octanoyl-[acp] <=> [Glycine cleavage system H]-N6-octanoyl-L-lysine. Octanoyl-[acp] + Glycine cleavage system H <=> [Glycine cleavage system H]-N6-octanoyl-L-lysine + Acyl-carrier protein (R12428, EC 2.3.1.181). Catalysed by lipoyl(octanoyl) transferase: lipB.
4) [Glycine cleavage system H]-N6-octanoyl-L-lysine <=> Dihydrolipoylprotein. [Glycine cleavage system H]-N6-octanoyl-L-lysine + [Fe-S] cluster scaffold protein carrying a [4Fe-4S]2+ cluster + 2 S-Adenosyl-L-methionine + 2 Reduced [2Fe-2S] ferredoxin + 8 H+ <=> Dihydrolipoylprotein + [Fe-S] cluster scaffold protein + 2 Hydrogen sulfide + 4 Fe2+ + 2 L-Methionine + 2 5'-Deoxyadenosine + 2 Oxidized [2Fe-2S] ferredoxin (R12424, EC 2.8.1.8). Catalysed by lipoyl synthase: lipA_1, lipA_2, SFPGR_16520.

UDP-GalNAcA biosynthesis, UDP-GlcNAc => UDP-GalNAcA (module M01036, complete in this genome)
1) UDP-N-acetyl-alpha-D-glucosamine <=> UDP-N-acetyl-2-amino-2-deoxy-D-glucuronate. UDP-N-acetyl-alpha-D-glucosamine + 2 NAD+ + H2O <=> UDP-N-acetyl-2-amino-2-deoxy-D-glucuronate + 2 NADH + 2 H+ (R00421, EC 1.1.1.136). Catalysed by UDP-N-acetyl-D-glucosamine/UDP-N-acetyl-D-galactosamine dehydrogenase: capL (SFPGR_32460).
2) UDP-N-acetyl-2-amino-2-deoxy-D-glucuronate <=> UDP-N-acetyl-D-galactosaminuronic acid (R08706, EC 5.1.3.45). Catalysed by UDP-N-acetylglucosamine/UDP-N-acetyl-alpha-D-glucosaminouronate 4-epimerase: SFPGR_32450.
3) From the substrate of step 1: UDP-N-acetyl-alpha-D-glucosamine <=> UDP-N-acetyl-D-galactosamine (R00418, EC 5.1.3.7). Catalysed by UDP-N-acetylglucosamine/UDP-N-acetyl-alpha-D-glucosaminouronate 4-epimerase: SFPGR_32450.
4) UDP-N-acetyl-D-galactosamine <=> UDP-N-acetyl-D-galactosaminuronic acid. UDP-N-acetyl-D-galactosamine + 2 NAD+ + H2O <=> UDP-N-acetyl-D-galactosaminuronic acid + 2 NADH + 2 H+ (R06894, EC 1.1.1.-). Catalysed by UDP-N-acetyl-D-glucosamine/UDP-N-acetyl-D-galactosamine dehydrogenase: capL.

UDP-MurNAc biosynthesis, anhMurNAc => UDP-MurNAc (module M00996, complete in this genome)
1) 1,6-Anhydro-N-acetyl-beta-muramate <=> N-Acetylmuramic acid 6-phosphate. ATP + 1,6-Anhydro-N-acetyl-beta-muramate + H2O <=> ADP + N-Acetylmuramic acid 6-phosphate (R12755, EC 2.7.1.170). Catalysed by anhydro-N-acetylmuramic acid kinase: anmK (SFPGR_05590).
2) N-Acetylmuramic acid 6-phosphate <=> N-Acetylmuramate. N-Acetylmuramic acid 6-phosphate + H2O <=> N-Acetylmuramate + Orthophosphate (R11785, EC 3.1.3.105). Catalysed by N-acetyl-D-muramate 6-phosphate phosphatase: SFPGR_20230.
3) N-Acetylmuramate <=> N-Acetylmuramic acid alpha-1-phosphate. N-Acetylmuramate + ATP <=> N-Acetylmuramic acid alpha-1-phosphate + ADP (R11024, EC 2.7.1.221). Catalysed by N-acetylmuramate 1-kinase: SFPGR_03200.
4) N-Acetylmuramic acid alpha-1-phosphate <=> UDP-N-acetylmuramate. N-Acetylmuramic acid alpha-1-phosphate + UTP <=> UDP-N-acetylmuramate + Diphosphate (R11025, EC 2.7.7.99). Catalysed by N-acetyl-alpha-D-muramate 1-phosphate uridylyltransferase: SFPGR_03210.

Serine biosynthesis, glycerate-3P => serine (module M00020, complete in this genome)
1) 3-Phospho-D-glycerate <=> 3-Phosphonooxypyruvate. 3-Phospho-D-glycerate + NAD+ <=> 3-Phosphonooxypyruvate + NADH + H+ (R01513, EC 1.1.1.95). Catalysed by D-3-phosphoglycerate dehydrogenase / 2-oxoglutarate reductase: SFPGR_20180.
2) 3-Phosphonooxypyruvate <=> O-Phospho-L-serine. O-Phospho-L-serine + 2-Oxoglutarate <=> 3-Phosphonooxypyruvate + L-Glutamate (R04173, EC 2.6.1.52). Catalysed by phosphoserine aminotransferase: serC (SFPGR_20190).
3) O-Phospho-L-serine <=> L-Serine. O-Phospho-L-serine + H2O <=> L-Serine + Orthophosphate (R00582, EC 3.1.3.3). Catalysed by phosphoserine phosphatase: SFPGR_19720.

Proline biosynthesis, glutamate => proline (module M00015, complete in this genome)
1) L-Glutamate <=> L-Glutamyl 5-phosphate. ATP + L-Glutamate <=> ADP + L-Glutamyl 5-phosphate (R00239, EC 2.7.2.11). Catalysed by glutamate 5-kinase: proB (SFPGR_08360).
2) L-Glutamyl 5-phosphate <=> L-Glutamate 5-semialdehyde. L-Glutamate 5-semialdehyde + Orthophosphate + NADP+ <=> L-Glutamyl 5-phosphate + NADPH + H+ (R03313, EC 1.2.1.41). Catalysed by glutamate-5-semialdehyde dehydrogenase: proA (SFPGR_30310).
3) L-Glutamate 5-semialdehyde <=> (S)-1-Pyrroline-5-carboxylate. L-Glutamate 5-semialdehyde <=> (S)-1-Pyrroline-5-carboxylate + H2O (R03314). Non-enzymatic.
4) (S)-1-Pyrroline-5-carboxylate <=> L-Proline. L-Proline + NADP+ <=> (S)-1-Pyrroline-5-carboxylate + NADPH + H+ (R01251, EC 1.5.1.2). Catalysed by pyrroline-5-carboxylate reductase: proC (SFPGR_30400).

Assimilatory nitrate reduction, nitrate => ammonia (module M00531, complete in this genome)
1) Nitrate <=> Nitrite. Nitrite + Acceptor + H2O <=> Nitrate + Reduced acceptor (R00798, EC 1.7.99.-). Catalysed by assimilatory nitrate reductase catalytic subunit: SFPGR_34360.
2) Nitrite <=> Ammonia. Ammonia + 3 NAD+ + 2 H2O <=> Nitrite + 3 NADH + 3 H+ (R00787, EC 1.7.1.4). Catalysed by nitrite reductase [NAD(P)H] small subunit: nasE (SFPGR_34400); nitrite reductase [NAD(P)H] large subunit: SFPGR_34390. Alternatively: Ammonia + 3 NADP+ + 2 H2O <=> Nitrite + 3 NADPH + 3 H+ (R00789, EC 1.7.1.4). Catalysed by nitrite reductase [NAD(P)H] small subunit: nasE; nitrite reductase [NAD(P)H] large subunit: SFPGR_34390.

Phosphatidylethanolamine (PE) biosynthesis, PA => PS => PE (module M00093, complete in this genome)
1) Phosphatidate <=> CDP-diacylglycerol. CTP + Phosphatidate <=> Diphosphate + CDP-diacylglycerol (R01799, EC 2.7.7.41). Catalysed by phosphatidate cytidylyltransferase: cdsA (SFPGR_24680).
2) CDP-diacylglycerol <=> Phosphatidylserine. CDP-diacylglycerol + L-Serine <=> CMP + Phosphatidylserine (R01800, EC 2.7.8.8). Catalysed by CDP-diacylglycerol---serine O-phosphatidyltransferase: pssA (SFPGR_29130).
3) Phosphatidylserine <=> Phosphatidylethanolamine. Phosphatidylserine <=> Phosphatidylethanolamine + CO2 (R02055, EC 4.1.1.65). Catalysed by phosphatidylserine decarboxylase: psd (SFPGR_29140).

Arginine biosynthesis, ornithine => arginine (module M00844, complete in this genome)
1) Carbamoyl phosphate + L-Ornithine <=> L-Citrulline. Carbamoyl phosphate + L-Ornithine <=> Orthophosphate + L-Citrulline (R01398, EC 2.1.3.3). Catalysed by ornithine carbamoyltransferase: argF (SFPGR_15480).
2) L-Citrulline + L-Aspartate <=> N-(L-Arginino)succinate. ATP + L-Citrulline + L-Aspartate <=> AMP + Diphosphate + N-(L-Arginino)succinate (R01954, EC 6.3.4.5). Catalysed by argininosuccinate synthase: argG (SFPGR_15490).
3) N-(L-Arginino)succinate <=> L-Arginine + Fumarate. N-(L-Arginino)succinate <=> Fumarate + L-Arginine (R01086, EC 4.3.2.1). Catalysed by argininosuccinate lyase: argH (SFPGR_33790).

GDP-Man biosynthesis, Fru-6P => GDP-Man (module M01000, complete in this genome)
1) D-Fructose 6-phosphate <=> D-Mannose 6-phosphate. D-Mannose 6-phosphate <=> D-Fructose 6-phosphate (R00772, EC 5.3.1.8). Catalysed by mannose-1-phosphate guanylyltransferase / mannose-6-phosphate isomerase: SFPGR_23620.
2) D-Mannose 6-phosphate <=> D-Mannose 1-phosphate (R01818, EC 5.4.2.8). Catalysed by phosphomannomutase / phosphoglucomutase: pgm (SFPGR_27300).
3) D-Mannose 1-phosphate <=> GDP-mannose. GTP + D-Mannose 1-phosphate <=> Diphosphate + GDP-mannose (R00885, EC 2.7.7.13). Catalysed by mannose-1-phosphate guanylyltransferase / mannose-6-phosphate isomerase: SFPGR_23620.

Cysteine biosynthesis, serine => cysteine (module M00021, complete in this genome)
1) L-Serine <=> O-Acetyl-L-serine. L-Serine + Acetyl-CoA <=> O-Acetyl-L-serine + CoA (R00586, EC 2.3.1.30). Catalysed by serine O-acetyltransferase: cysE (SFPGR_09900), SFPGR_10370.
2) O-Acetyl-L-serine + Hydrogen sulfide <=> L-Cysteine. O-Acetyl-L-serine + Hydrogen sulfide <=> L-Cysteine + Acetate (R00897, EC 2.5.1.47). Catalysed by cysteine synthase: SFPGR_00700.

Glutathione biosynthesis, glutamate => glutathione (module M00118, complete in this genome)
1) L-Glutamate <=> gamma-L-Glutamyl-L-cysteine. ATP + L-Glutamate + L-Cysteine <=> ADP + Orthophosphate + gamma-L-Glutamyl-L-cysteine (R00894, EC 6.3.2.2). Catalysed by glutamate---cysteine ligase: gshA (SFPGR_06200).
2) gamma-L-Glutamyl-L-cysteine <=> Glutathione. ATP + gamma-L-Glutamyl-L-cysteine + Glycine <=> ADP + Orthophosphate + Glutathione (R00497, EC 6.3.2.3). Catalysed by glutathione synthase: gshB (SFPGR_06210).

UDP-GlcA/GalA biosynthesis, UDP-Glc => UDP-GlcA => UDP-GalA (module M00999, complete in this genome)
1) UDP-glucose <=> UDP-glucuronate. UDP-glucose + H2O + 2 NAD+ <=> UDP-glucuronate + 2 NADH + 2 H+ (R00286, EC 1.1.1.22). Catalysed by UDPglucose 6-dehydrogenase: rkpK (SFPGR_20070).
2) UDP-glucuronate <=> UDP-D-galacturonate (R01385, EC 5.1.3.6). Catalysed by UDP-glucuronate 4-epimerase: uge (SFPGR_31410).

Citrate cycle (TCA cycle, Krebs cycle) (module M00009, partly present)
1) Acetyl-CoA + Oxaloacetate <=> Citrate. Reaction R00351 (gltA), as in step 1 of module M00010.
2) Citrate <=> Isocitrate. Reaction R01325 (SFPGR_11990), as in step 2 of module M00010. Then: Reaction R01900 (SFPGR_11990), as in step 2 of module M00010. Alternatively: Reaction R01324 (SFPGR_11990), as in step 2 of module M00010.
3) Isocitrate <=> 2-Oxoglutarate. Reaction R01899 (icd), as in step 3 of module M00010. Then: Reaction R00268 (icd), as in step 3 of module M00010. Alternatively: Reaction R00267 (icd), as in step 3 of module M00010.
4) 2-Oxoglutarate + Enzyme N6-(lipoyl)lysine => [Dihydrolipoyllysine-residue succinyltransferase] S-succinyldihydrolipoyllysine. 2-Oxoglutarate + Thiamin diphosphate <=> 3-Carboxy-1-hydroxypropyl-ThPP + CO2 (R00621, EC 1.2.4.2). Catalysed by 2-oxoglutarate dehydrogenase E1 component: odhA (SFPGR_12180). Then: 3-Carboxy-1-hydroxypropyl-ThPP + Enzyme N6-(lipoyl)lysine <=> [Dihydrolipoyllysine-residue succinyltransferase] S-succinyldihydrolipoyllysine + Thiamin diphosphate (R03316, EC 1.2.4.2). Catalysed by 2-oxoglutarate dehydrogenase E1 component: odhA. Alternatively: 2-Oxoglutarate + Enzyme N6-(lipoyl)lysine <=> [Dihydrolipoyllysine-residue succinyltransferase] S-succinyldihydrolipoyllysine + CO2 (R01700, EC 1.2.4.2). Catalysed by 2-oxoglutarate dehydrogenase E1 component: odhA.
5) [Dihydrolipoyllysine-residue succinyltransferase] S-succinyldihydrolipoyllysine => Succinyl-CoA + Enzyme N6-(dihydrolipoyl)lysine. Succinyl-CoA + Enzyme N6-(dihydrolipoyl)lysine <=> CoA + [Dihydrolipoyllysine-residue succinyltransferase] S-succinyldihydrolipoyllysine (R02570, EC 2.3.1.61). Catalysed by 2-oxoglutarate dehydrogenase E2 component (dihydrolipoamide succinyltransferase): sucB (SFPGR_12190).
6) Enzyme N6-(dihydrolipoyl)lysine <=> Enzyme N6-(lipoyl)lysine. Enzyme N6-(dihydrolipoyl)lysine + NAD+ <=> Enzyme N6-(lipoyl)lysine + NADH + H+ (R07618, EC 1.8.1.4). Catalysed by dihydrolipoyl dehydrogenase: lpdA, SFPGR_15360, SFPGR_16480.
7) Succinyl-CoA <=> Succinate. ATP + Succinate + CoA <=> ADP + Orthophosphate + Succinyl-CoA (R00405, EC 6.2.1.5). Catalysed by succinyl-CoA synthetase alpha subunit: sucD (SFPGR_13400); succinyl-CoA synthetase beta subunit: sucC (SFPGR_13390).
8) Succinate <=> Fumarate. Quinone + Succinate <=> Hydroquinone + Fumarate (R02164, EC 1.3.5.1). Catalysed by succinate dehydrogenase flavoprotein subunit: sdhA (SFPGR_12140); succinate dehydrogenase iron-sulfur subunit: sdhB (SFPGR_12150); succinate dehydrogenase cytochrome b subunit: SFPGR_12120; succinate dehydrogenase membrane anchor subunit: sdhD (SFPGR_12130).
9) Fumarate <=> (S)-Malate. Reaction R01082. No gene is listed for this step.
10) (S)-Malate <=> Oxaloacetate. Reaction R00342 or R00361. No gene is listed for this step.

KDO2-lipid A biosynthesis, Raetz pathway, LpxL-LpxM type (module M00060, partly present)
1) UDP-N-acetyl-alpha-D-glucosamine <=> UDP-3-O-(3-hydroxytetradecanoyl)-N-acetylglucosamine. (3R)-3-Hydroxytetradecanoyl-[acyl-carrier protein] + UDP-N-acetyl-alpha-D-glucosamine <=> Acyl-carrier protein + UDP-3-O-(3-hydroxytetradecanoyl)-N-acetylglucosamine (R04567, EC 2.3.1.129). Catalysed by UDP-N-acetylglucosamine acyltransferase: lpxA (SFPGR_24610).
2) UDP-3-O-(3-hydroxytetradecanoyl)-N-acetylglucosamine <=> UDP-3-O-(3-hydroxytetradecanoyl)-D-glucosamine. UDP-3-O-(3-hydroxytetradecanoyl)-N-acetylglucosamine + H2O <=> UDP-3-O-(3-hydroxytetradecanoyl)-D-glucosamine + Acetate (R04587, EC 3.5.1.108). Catalysed by UDP-3-O-[3-hydroxymyristoyl] N-acetylglucosamine deacetylase: lpxC (SFPGR_31890).
3) UDP-3-O-(3-hydroxytetradecanoyl)-D-glucosamine <=> UDP-2,3-bis(3-hydroxytetradecanoyl)glucosamine. UDP-3-O-(3-hydroxytetradecanoyl)-D-glucosamine + (3R)-3-Hydroxytetradecanoyl-[acyl-carrier protein] <=> UDP-2,3-bis(3-hydroxytetradecanoyl)glucosamine + Acyl-carrier protein (R04550, EC 2.3.1.191). Catalysed by UDP-3-O-[3-hydroxymyristoyl] glucosamine N-acyltransferase: lpxD (SFPGR_24630).
4) UDP-2,3-bis(3-hydroxytetradecanoyl)glucosamine <=> Lipid X. UDP-2,3-bis(3-hydroxytetradecanoyl)glucosamine + H2O <=> UMP + Lipid X (R04549, EC 3.6.1.54). Catalysed by UDP-2,3-diacylglucosamine hydrolase: lpxH (SFPGR_10760).
5) UDP-2,3-bis(3-hydroxytetradecanoyl)glucosamine + Lipid X <=> Lipid A disaccharide. UDP-2,3-bis(3-hydroxytetradecanoyl)glucosamine + Lipid X <=> UDP + Lipid A disaccharide (R04606, EC 2.4.1.182). Catalysed by lipid-A-disaccharide synthase: lpxB (SFPGR_24600).
6) Lipid A disaccharide <=> 2,3,2'3'-Tetrakis(3-hydroxytetradecanoyl)-D-glucosaminyl-1,6-beta-D-glucosamine 1,4'-bisphosphate. ATP + Lipid A disaccharide <=> ADP + 2,3,2'3'-Tetrakis(3-hydroxytetradecanoyl)-D-glucosaminyl-1,6-beta-D-glucosamine 1,4'-bisphosphate (R04657, EC 2.7.1.130). Catalysed by tetraacyldisaccharide 4'-kinase: lpxK (SFPGR_11340).
